Amino sugar and nucleotide sugar metabolism - Vibrio parahaemolyticus O1:K33 CDC_K4557
KEGG pathway vpk00520
Organism: Vibrio parahaemolyticus O1:K33 CDC_K4557 (Prokaryotes > Bacteria > other Gammaproteobacteria > Vibrio)
Derived from the reference map by orthology, which does not show that the pathway is active here.
Class: Metabolism > Carbohydrate metabolism

[UDP-MurNAc biosynthesis, Fru-6P => UDP-MurNAc (module M00995, complete in this genome)]
1) D-Fructose 6-phosphate => D-Glucosamine 6-phosphate. L-Glutamine + D-Fructose 6-phosphate <=> L-Glutamate + D-Glucosamine 6-phosphate (R00768, EC 2.6.1.16). Catalysed by glutamine---fructose-6-phosphate transaminase (isomerizing): M636_19975.
2) D-Glucosamine 6-phosphate <=> alpha-D-Glucosamine 1-phosphate. alpha-D-Glucosamine 1-phosphate <=> D-Glucosamine 6-phosphate (R02060, EC 5.4.2.10). Catalysed by phosphoglucosamine mutase: glmM (M636_09640).
3) alpha-D-Glucosamine 1-phosphate => N-Acetyl-alpha-D-glucosamine 1-phosphate. Acetyl-CoA + alpha-D-Glucosamine 1-phosphate <=> CoA + N-Acetyl-alpha-D-glucosamine 1-phosphate (R05332, EC 2.3.1.157). Catalysed by bifunctional UDP-N-acetylglucosamine pyrophosphorylase / glucosamine-1-phosphate N-acetyltransferase: glmU (M636_21900).
4) N-Acetyl-alpha-D-glucosamine 1-phosphate => UDP-N-acetyl-alpha-D-glucosamine. UTP + N-Acetyl-alpha-D-glucosamine 1-phosphate <=> Diphosphate + UDP-N-acetyl-alpha-D-glucosamine (R00416, EC 2.7.7.23). Catalysed by bifunctional UDP-N-acetylglucosamine pyrophosphorylase / glucosamine-1-phosphate N-acetyltransferase: glmU.
5) UDP-N-acetyl-alpha-D-glucosamine => UDP-N-acetyl-3-(1-carboxyvinyl)-D-glucosamine. Phosphoenolpyruvate + UDP-N-acetyl-alpha-D-glucosamine <=> UDP-N-acetyl-3-(1-carboxyvinyl)-D-glucosamine + Orthophosphate (R00660, EC 2.5.1.7). Catalysed by UDP-N-acetylglucosamine 1-carboxyvinyltransferase: M636_08515.
6) UDP-N-acetyl-3-(1-carboxyvinyl)-D-glucosamine => UDP-N-acetylmuramate. UDP-N-acetylmuramate + NAD+ <=> UDP-N-acetyl-3-(1-carboxyvinyl)-D-glucosamine + NADH + H+ (R03191, EC 1.3.1.98). Catalysed by UDP-N-acetylmuramate dehydrogenase: murB (M636_22755). Alternatively: UDP-N-acetylmuramate + NADP+ <=> UDP-N-acetyl-3-(1-carboxyvinyl)-D-glucosamine + NADPH + H+ (R03192, EC 1.3.1.98). Catalysed by UDP-N-acetylmuramate dehydrogenase: murB.

[UDP-Gal biosynthesis, Gal => UDP-Gal (module M00554, complete in this genome)]
1) alpha-D-Galactose => alpha-D-Galactose 1-phosphate. ATP + alpha-D-Galactose <=> ADP + alpha-D-Galactose 1-phosphate (R01092, EC 2.7.1.6). Catalysed by galactokinase: M636_09950.
2) alpha-D-Galactose 1-phosphate <=> UDP-alpha-D-galactose. UDP-glucose + alpha-D-Galactose 1-phosphate <=> D-Glucose 1-phosphate + UDP-alpha-D-galactose (R00955, EC 2.7.7.12). Catalysed by UDPglucose--hexose-1-phosphate uridylyltransferase: M636_09945.

[UDP-GlcA/GalA biosynthesis, UDP-Glc => UDP-GlcA => UDP-GalA (module M00999, complete in this genome)]
1) UDP-glucose => UDP-glucuronate. UDP-glucose + H2O + 2 NAD+ <=> UDP-glucuronate + 2 NADH + 2 H+ (R00286, EC 1.1.1.22). Catalysed by UDPglucose 6-dehydrogenase: M636_20590.
2) UDP-glucuronate <=> UDP-D-galacturonate (R01385, EC 5.1.3.6). Catalysed by UDP-glucuronate 4-epimerase: M636_11720.

[UDP-Glc biosynthesis, Glc => UDP-Glc (module M00549, partly present)]
1) alpha-D-Glucose => alpha-D-Glucose 6-phosphate. Reaction R01786 or R02189. No gene is listed for this step.
2) alpha-D-Glucose 6-phosphate <=> D-Glucose 1-phosphate. D-Glucose 1-phosphate <=> alpha-D-Glucose 6-phosphate (R00959, EC 5.4.2.2). Catalysed by phosphoglucomutase: M636_17590.
3) D-Glucose 1-phosphate <=> UDP-glucose. UTP + D-Glucose 1-phosphate <=> Diphosphate + UDP-glucose (R00289, EC 2.7.7.9). Catalysed by UTP--glucose-1-phosphate uridylyltransferase: M636_08250.

[GDP-Man biosynthesis, Fru-6P => GDP-Man (module M01000, partly present)]
1) D-Fructose 6-phosphate <=> D-Mannose 6-phosphate. D-Mannose 6-phosphate <=> D-Fructose 6-phosphate (R00772, EC 5.3.1.8). Catalysed by mannose-6-phosphate isomerase: M636_04205, M636_05980.
2) D-Mannose 6-phosphate <=> D-Mannose 1-phosphate (R01818, EC 5.4.2.8). Catalysed by phosphomannomutase: M636_01895.
3) D-Mannose 1-phosphate <=> GDP-mannose. Reaction R00885. No gene is listed for this step.

[Further reactions]
* 1,6-Anhydro-N-acetyl-beta-muramate => N-Acetylmuramic acid 6-phosphate. ATP + 1,6-Anhydro-N-acetyl-beta-muramate + H2O <=> ADP + N-Acetylmuramic acid 6-phosphate (R12755, EC 2.7.1.170). Catalysed by anhydro-N-acetylmuramic acid kinase: M636_19120.
* N-Acetyl-D-glucosamine => N-Acetyl-D-glucosamine 6-phosphate. ATP + N-Acetyl-D-glucosamine <=> ADP + N-Acetyl-D-glucosamine 6-phosphate (R01201, EC 2.7.1.59). Catalysed by N-acetylglucosamine kinase: M636_14385.
* UDP-glucose <=> UDP-alpha-D-galactose (R00291, EC 5.1.3.2). Catalysed by UDP-glucose 4-epimerase: M636_09940, M636_03855.
* D-Glucosamine 6-phosphate => D-Fructose 6-phosphate. D-Glucosamine 6-phosphate + H2O <=> D-Fructose 6-phosphate + Ammonia (R00765, EC 3.5.99.6). Catalysed by glucosamine-6-phosphate deaminase: nagB (M636_07675).
* UDP-N-acetyl-alpha-D-glucosamine <=> UDP-N-acetyl-D-mannosamine (R00420, EC 5.1.3.14). Catalysed by UDP-N-acetylglucosamine 2-epimerase (non-hydrolysing): M636_20615.
* Chitin => N-Acetyl-D-glucosamine. Chitin + H2O <=> N-Acetyl-D-glucosamine + Chitin (R01206, EC 3.2.1.14). Catalysed by chitinase: M636_10240, M636_07760.
* N-Acetyl-D-glucosamine 6-phosphate => D-Glucosamine 6-phosphate. N-Acetyl-D-glucosamine 6-phosphate + H2O <=> D-Glucosamine 6-phosphate + Acetate (R02059, EC 3.5.1.25). Catalysed by N-acetylglucosamine-6-phosphate deacetylase: nagA (M636_17635).
* N-Acetyl-D-glucosamine => N-Acetyl-D-glucosamine 6-phosphate. Protein N(pi)-phospho-L-histidine + N-Acetyl-D-glucosamine <=> Protein histidine + N-Acetyl-D-glucosamine 6-phosphate (R05199, EC 2.7.1.193). Catalysed by sugar PTS system EIIA component: M636_17790; N-acetylglucosamine PTS system EIICBA or EIICB component: M636_17630.
* D-Glucosamine => D-Glucosamine 6-phosphate. ATP + D-Glucosamine <=> ADP + D-Glucosamine 6-phosphate (R01961, EC 2.7.1.8). Catalysed by glucosamine kinase: M636_09510.
* Chitin => Chitobiose. Chitin + H2O <=> Chitobiose + Chitin (R02334, EC 3.2.1.14). Catalysed by chitinase: M636_10240, M636_07760.
* Chitobiose => N-Acetyl-D-glucosamine. Chitobiose + H2O <=> 2 N-Acetyl-D-glucosamine (R00022, EC 3.2.1.52). Catalysed by beta-N-acetylhexosaminidase: M636_19115; hexosaminidase: M636_09505, M636_17965.
* Chitobiose => N-Acetyl-D-glucosamine + N-Acetyl-alpha-D-glucosamine 1-phosphate. Chitobiose + Orthophosphate <=> N-Acetyl-D-glucosamine + N-Acetyl-alpha-D-glucosamine 1-phosphate (R09942, EC 2.4.1.280). Catalysed by N,N'-diacetylchitobiose phosphorylase: M636_09500.
* N-Acetylmuramic acid 6-phosphate <=> N-Acetyl-D-glucosamine 6-phosphate. (R)-Lactate + N-Acetyl-D-glucosamine 6-phosphate <=> N-Acetylmuramic acid 6-phosphate + H2O (R08555, EC 4.2.1.126). Catalysed by N-acetylmuramic acid 6-phosphate etherase: M636_19125, murQ (M636_07470).
* N-Acetylmuramate => N-Acetylmuramic acid 6-phosphate. N-Acetylmuramate + Protein N(pi)-phospho-L-histidine <=> N-Acetylmuramic acid 6-phosphate + Protein histidine (R08559, EC 2.7.1.192). Catalysed by sugar PTS system EIIA component: M636_17790; N-acetylmuramic acid PTS system EIICB component: murP (M636_07475).
* alpha-D-Glucose 6-phosphate <=> beta-D-Fructose 6-phosphate (R02740, EC 5.3.1.9). Catalysed by glucose-6-phosphate isomerase: pgi (M636_23815).
* alpha-D-Glucose 6-phosphate <=> D-Fructose 6-phosphate (R13199, EC 5.3.1.9). Catalysed by glucose-6-phosphate isomerase: pgi.
* D-Glucose 1-phosphate <=> ADP-glucose. ATP + D-Glucose 1-phosphate <=> Diphosphate + ADP-glucose (R00948, EC 2.7.7.27). Catalysed by glucose-1-phosphate adenylyltransferase: glgC (M636_03610), glgC (M636_16570).
* D-Glucose => alpha-D-Glucose 6-phosphate. Protein N(pi)-phospho-L-histidine + D-Glucose <=> Protein histidine + alpha-D-Glucose 6-phosphate (R02738, EC 2.7.1.199). Catalysed by sugar PTS system EIIA component: M636_17790; glucose PTS system EIICB or EIICBA component: M636_11600, M636_07140.

[Other genes on the map]
* M636_20625: UDP-glucose 4-epimerase [K15894; EC 4.2.1.115]

[Compounds on the reference map, across all species]
UDP-glucose; D-Glucose; UDP-N-acetyl-alpha-D-glucosamine; UDP-alpha-D-galactose; D-Fructose 6-phosphate; D-Fructose; GDP-mannose; D-Glucose 1-phosphate; CMP-N-acetylneuraminate; N-Acetyl-D-glucosamine; D-Mannose; UDP-glucuronate; D-Xylose; UDP-D-xylose; D-Glucuronate; UDP-N-acetyl-D-galactosamine; D-Arabinose; L-Arabinose; alpha-D-Glucose; N-Acetylneuraminate; D-Mannose 6-phosphate; GDP-L-fucose; D-Glucosamine; D-Galacturonate; D-Glucosamine 6-phosphate; N-Acetyl-D-glucosamine 6-phosphate; GDP-glucose; alpha-D-Galactose 1-phosphate; Chitin; ADP-glucose; CDP-glucose; UDP-D-galacturonate; D-Mannose 1-phosphate; N-Acetyl-D-mannosamine; alpha-D-Glucose 6-phosphate; Pectin; Chitosan; UDP-L-arabinose; GDP-D-mannuronate; alpha-D-Galactose; Ferricytochrome b5; Ferrocytochrome b5; L-Fucose; UDP-N-acetylmuramate; N-Acetyl-D-galactosamine; UDP-N-acetyl-D-mannosamine; CDP-4-dehydro-6-deoxy-D-glucose; GDP-4-dehydro-6-deoxy-D-mannose; UDP-apiose; Chitobiose; CDP-abequose; UDP-L-rhamnose; GDP-L-galactose; 1,4-beta-D-Xylan; Arabinan; N-Acetylmuramate; GDP-6-deoxy-D-talose; L-Fucose 1-phosphate; GDP-6-deoxy-D-mannose; N-Glycoloyl-neuraminate; CDP-3,6-dideoxy-D-glucose; CDP-3,6-dideoxy-D-mannose; CMP-N-glycoloylneuraminate; UDP-alpha-D-galactofuranose; beta-L-Arabinose 1-phosphate; 1-Phospho-alpha-D-galacturonate; UDP-4-dehydro-6-deoxy-D-glucose; N-Acetyl-D-mannosamine 6-phosphate; CDP-4-dehydro-3,6-dideoxy-D-glucose; N-Acetyl-alpha-D-glucosamine 1-phosphate; UDP-N-acetyl-2-amino-2-deoxy-D-glucuronate; UDP-2-acetamido-4-dehydro-2,6-dideoxyglucose; UDP-2-acetamido-4-amino-2,4,6-trideoxy-alpha-D-glucose; UDP-N-acetyl-3-(1-carboxyvinyl)-D-glucosamine; D-Glucuronate 1-phosphate; D-Glucosaminide; alpha-D-Glucosamine 1-phosphate; UDP-N-acetyl-D-mannosaminouronate; N-Acetylneuraminate 9-phosphate; D-Galactosamine 6-phosphate; UDP-6-sulfoquinovose; UDP-N-acetyl-D-galactosaminuronic acid; GDP-L-gulose; UDP-L-Ara4N; UDP-L-Ara4FN; UDP-L-Ara4O; Undecaprenyl phosphate alpha-L-Ara4FN; Undecaprenyl phosphate alpha-L-Ara4N; alpha-D-Arabinopyranose 1-phosphate; N-Acetylmuramic acid 6-phosphate; GDP-D-arabinopyranose; CDP-4-dehydro-3,6-dideoxy-D-glucose epimer; CDP-ascarylose; UDP-4-keto-rhamnose; N-Acetyl-alpha-D-galactosamine 1-phosphate; UDP-L-arabinofuranose; UDP-2,3-diacetamido-2,3-dideoxy-alpha-D-glucuronate; UDP-2,3-diacetamido-2,3-dideoxy-alpha-D-mannuronate; 1,6-Anhydro-N-acetyl-beta-muramate; UDP-2-acetamido-2,6-dideoxy-beta-L-arabino-hexos-4-ulose; UDP-4-amino-4,6-dideoxy-N-acetyl-beta-L-altrosamine; UDP-2,4-bis(acetamido)-2,4,6-trideoxy-beta-L-altropyranose; 2,4-Bis(acetamido)-2,4,6-trideoxy-beta-L-altropyranose; Pseudaminic acid; CMP-pseudaminic acid; UDP-N,N'-diacetylbacillosamine; UDP-2-acetamido-3-amino-2,3-dideoxy-alpha-D-glucuronate; UDP-2-acetamido-2-deoxy-alpha-D-ribo-hex-3-uluronate; N,N'-Diacetyllegionaminate; CMP-N,N'-diacetyllegionaminate; 2,4-Diacetamido-2,4,6-trideoxy-D-mannopyranose; GDP-4-amino-4,6-dideoxy-alpha-D-mannose; GDP-4-acetamido-4,6-dideoxy-alpha-D-mannose; 3-Deoxy-D-glycero-D-galacto-non-2-ulopyranosonate; N-Acetylmuramic acid alpha-1-phosphate; 3-Deoxy-D-glycero-D-galacto-non-2-ulopyranosonate 9-phosphate; CMP-3-deoxy-D-glycero-D-galacto-non-2-ulopyranosonate; alpha-D-Galactosamine 1-phosphate; UDP-N-acetyl-alpha-D-xylosamine

[Modules complete in this genome]
* UDP-Gal biosynthesis, Gal => UDP-Gal (M00554)
* UDP-GlcNAc biosynthesis, prokaryotes, Fru-6P => UDP-GlcNAc (M00909)
* UDP-MurNAc biosynthesis, Fru-6P => UDP-MurNAc (M00995)
* UDP-GlcA/GalA biosynthesis, UDP-Glc => UDP-GlcA => UDP-GalA (M00999)

[Related pathways]
* Glycolysis / Gluconeogenesis; Pentose and glucuronate interconversions; Fructose and mannose metabolism; Galactose metabolism; Ascorbate and aldarate metabolism; Starch and sucrose metabolism; Polyketide sugar unit biosynthesis; Acarbose and validamycin biosynthesis; Lipopolysaccharide biosynthesis; Peptidoglycan biosynthesis
